Lactobacillus paracasei subsp. paracasei Lpp70 (Tjmoutinho/Lactobacillus), a genome-scale metabolic model of Lacticaseibacillus paracasei subsp. paracasei Lpp70: subsystems with one or two reactions
The model file names no subsystems; reactions are grouped by the subsystem or pathway that their identifiers have in BiGG, VMH, KEGG or MetaCyc, so a group may be only a fragment of its pathway.

Limonene and pinene degradation
- H2O + NAD + trans-2-Methyl-5-isopropylhexa-2,5-dienal <=> NADH + 2 H+ + trans-2-Methyl-5-isopropylhexa-2,5-dienoic acid in the cytosol. trans-2-Methyl-5-isopropylhexa-2,5-dienal dehydrogenase (EC 1.2.1.-), encoded by 1256198_._3_._peg_._353.
- H2O + NAD + cis-2-Methyl-5-isopropylhexa-2,5-dienal <=> NADH + 2 H+ + cis-2-Methyl-5-isopropylhexa-2,5-dienoic acid in the cytosol. cis-2-Methyl-5-isopropylhexa-2,5-dienal dehydrogenase (EC 1.2.1.-), encoded by 1256198_._3_._peg_._353.

S-adenosyl-L-methionine cycle I
- S-Ribosylhomocysteine => Homocysteine + 4-5-dihydroxy-2-3-pentanedione in the cytosol. S-ribosylhomocysteine lyase (EC 4.4.1.21), encoded by 1256198_._3_._peg_._1693.

superpathway of purines degradation in plants
- H2O + H+ + Guanosine <=> NH3 + Xanthosine in the cytosol. Guanosine aminohydrolase (EC 3.5.4.15), encoded by 1256198_._3_._peg_._1178.

glycerol-3-phosphate to cytochrome bo oxidase electron transfer
- Glycerol-3-phosphate + Ubiquinone-8 => Glycerone-phosphate + Ubiquinol-8 in the cytosol. sn-glycerol 3-phosphate:ubiquinone-8 oxidoreductase (EC 1.1.5.3, 1.1.99.5), encoded by 1256198_._3_._peg_._214.
- Glycerol-3-phosphate + 2-Demethylmenaquinone 8 => Glycerone-phosphate + 2-Demethylmenaquinol 8 in the cytosol. anaerobic glycerol-3-phosphate dehydrogenase (EC 1.1.5.3, 1.1.99.5), encoded by 1256198_._3_._peg_._214.

superpathway of (Kdo)2-lipid A biosynthesis
- D-Arabinose5-phosphate <=> D-Ribulose5-phosphate in the cytosol. D-arabinose-5-phosphate aldose-ketose-isomerase (EC 5.3.1.13), encoded by 1256198_._3_._peg_._380.

(aminomethyl)phosphonate degradation
- H2O + PPi => 2 Phosphate + H+ in the cytosol. diphosphate phosphohydrolase (EC 3.6.1.1), encoded by 1256198_._3_._peg_._2272 or 1256198_._3_._peg_._1899.

Phosphonate and phosphinate metabolism
- CTP + Ciliatine <=> PPi + H+ + CMPciliatine in the cytosol. CTP:ethanolamine-phosphate cytidylyltransferase (EC 2.7.7.14), encoded by 1256198_._3_._peg_._596.

Ascorbate and aldarate metabolism
- D-Mucic acid => H2O + 5-Dehydro-4-deoxy-D-glucarate in the cytosol. galactarate hydro-lyase (5-dehydro-4-deoxy-D-glucarate-forming) (EC 4.2.1.42), encoded by 1256198_._3_._peg_._1932 or 1256198_._3_._peg_._2096 or 1256198_._3_._peg_._2648.
- Phosphate + H+ + GDP-L-galactose <=> GDP + L-Galactose 1-phosphate in the cytosol. rxn07493 (EC 2.7.7.-, 2.7.7.69), encoded by 1256198_._3_._peg_._1170 or 1256198_._3_._peg_._2706.

Taurine and hypotaurine metabolism
- ATP + Acetate <=> ADP + Acetylphosphate in the cytosol. ATP:acetate phosphotransferase (EC 2.7.2.1, 2.7.2.15), encoded by 1256198_._3_._peg_._2011 or 1256198_._3_._peg_._733.
- Phosphate + Acetyl-CoA <=> CoA + Acetylphosphate in the cytosol. acetyl-CoA:phosphate acetyltransferase (EC 2.3.1.8), encoded by 1256198_._3_._peg_._1721.

2-deoxy-D-glucose 6-phosphate degradation
- NAD + 2-Deoxy-D-gluconate <=> NADH + H+ + 3-Dehydro-2-deoxy-D-gluconate in the cytosol. 2-deoxy-D-gluconate 3-dehydrogenase (EC 1.1.1.125), encoded by 1256198_._3_._peg_._381.

pyruvate fermentation to opines
- H2O + NAD + beta-Alanopine <=> NADH + Pyruvate + H+ + beta-Alanine in the cytosol. N-(D-1-carboxyethyl)-beta-alanine:NAD+ oxidoreductase (beta-alanine-forming) (EC 1.5.1.26), encoded by 1256198_._3_._peg_._2228.

Phenylalanine metabolism
- NAD + CoA + Acetaldehyde <=> NADH + Acetyl-CoA + H+ in the cytosol. acetaldehyde:NAD+ oxidoreductase (CoA-acetylating) (EC 1.2.1.10), encoded by 1256198_._3_._peg_._1156.
- 2-Oxoglutarate + L-Phenylalanine <=> L-Glutamate + Phenylpyruvate in the cytosol. L-Phenylalanine:2-oxoglutarate aminotransferase (EC 2.6.1.1, 2.6.1.5, 2.6.1.57), encoded by 1256198_._3_._peg_._1285 or (1256198_._3_._peg_._1180 or 1256198_._3_._peg_._1921).

Fatty Acid Degradation
- 2 Acetyl-CoA <=> CoA + Acetoacetyl-CoA in the cytosol. Acetyl-CoA:acetyl-CoA C-acetyltransferase (EC 2.3.1.9), encoded by 1256198_._3_._peg_._813 or 1256198_._3_._peg_._813.
- NAD + 1-Alcohol <=> NADH + H+ + RCHO in the cytosol. primary_alcohol:NAD+ oxidoreductase (EC 1.1.1.1, 1.1.1.71), encoded by 1256198_._3_._peg_._1156 or 1256198_._3_._peg_._156.

Steroid biosynthesis
- S-Adenosyl-L-methionine + Cycloartenol <=> S-Adenosyl-homocysteine + H+ + 24-Methylenecycloartanol in the cytosol. rxn07312 (EC 2.1.1.41), encoded by 1256198_._3_._peg_._2227.
- S-Adenosyl-L-methionine + Zymosterol <=> S-Adenosyl-homocysteine + H+ + Fecosterol in the cytosol. S-Adenosyl-L-methionine:zymosterol C-methyltransferase (EC 2.1.1.41), encoded by 1256198_._3_._peg_._2227.

fructan biosynthesis
- 2 Sucrose <=> D-Glucose + 1F-beta-D-Fructosylsucrose in the cytosol. sucrose:sucrose 1'-beta-D-fructosyltransferase (EC 2.4.1.99), encoded by 1256198_._3_._peg_._1110 or 1256198_._3_._peg_._2601.

glycerol degradation I
- Glycerol [cytosol] <=> Glycerol [extracellular]. glycerol transport in/out via diffusion reversible, encoded by 1256198_._3_._peg_._215 or 1256198_._3_._peg_._468.

citrate lyase activation
- ATP + Dephospho-CoA <=> Adenine + 2'-(5''-triphosphoribosyl)-3'-dephospho-CoA in the cytosol. ATP:3'-dephospho-CoA 5-triphosphoribosyltransferase (EC 2.4.2.52, 2.7.8.25), encoded by 1256198_._3_._peg_._249.

Clavulanic acid biosynthesis
- L-Arginine + Glyceraldehyde3-phosphate <=> Phosphate + H+ + L-N2-(2-Carboxyethyl)arginine in the cytosol. rxn03762 (EC 2.5.1.66), encoded by 1256198_._3_._peg_._1530.

Synthesis and degradation of ketone bodies
- H2O + Acetyl-CoA + Acetoacetyl-CoA => CoA + H+ + HMG-CoA in the cytosol. acetyl-CoA:acetoacetyl-CoA C-acetyltransferase (thioester-hydrolysing, carboxymethyl-forming) (EC 2.3.3.10, 4.1.3.5), encoded by 1256198_._3_._peg_._815.

Arachidonic acid metabolism
- 2 GSH + 15(S)-HPETE <=> H2O + Oxidized glutathione + 15(S)-HETE in the cytosol. Glutathione: 15-HPETE oxidoreductase (EC 1.11.1.9), encoded by 1256198_._3_._peg_._1030.
- 2 GSH + 5(S)-HPETE <=> H2O + Oxidized glutathione + 5-HETE in the cytosol. Glutathione: 5-HPETE oxidoreductase (EC 1.11.1.9), encoded by 1256198_._3_._peg_._1030.

Ether lipid metabolism
- CMP + 2 H+ + Plasmenylethanolamine <=> CDPethanolamine + 1-Alkenyl-2-acylglycerol in the cytosol. rxn07261 (EC 2.7.8.1), encoded by 1256198_._3_._peg_._831.
- CDPethanolamine + 1-Alkyl-2-acylglycerol <=> CMP + 2 H+ + 1-Alkyl-2-acylglycerophosphoethanolamine in the cytosol. CDPethanolamine:1-alkyl-2-acylglycerol ethanolaminephosphotransferase (EC 2.7.8.1), encoded by 1256198_._3_._peg_._831.

Lipoic acid metabolism
- ATP + Lipoate <=> PPi + Lipoyl-AMP in the cytosol. ATP:lipoate adenylyltransferase (EC 2.7.7.63), encoded by 1256198_._3_._peg_._2288.

succinoglycan biosynthesis
- UDP-galactose + Undecaprenylphosphate <=> UMP + alpha-D-Galactosyl-diphosphoundecaprenol in the cytosol. UDP galactose:undecaprenyl-phosphate galactose phosphotransferase (EC 2.7.8.6), encoded by 1256198_._3_._peg_._2022 or 1256198_._3_._peg_._2538.

Selenocompound metabolism
- H+ + Selenophosphate + L-Seryl-tRNA(Sec) <=> Phosphate + L-Selenocysteinyl-tRNA(Sec) in the cytosol. selenophosphate:L-seryl-tRNASec selenium transferase (EC 2.9.1.1), encoded by 1256198_._3_._peg_._503 or 1256198_._3_._peg_._602.

superoxide radicals degradation
- 2 H+ + 2 O2- => O2 + H2O2 in the cytosol. Superoxide:superoxide oxidoreductase (EC 1.15.1.1), encoded by 1256198_._3_._peg_._7.

Polycyclic aromatic hydrocarbon degradation
- H2O + NAD + 1-Hydroxy-2-naphthaldehyde <=> NADH + 2 H+ + 1-Hydroxy-2-naphthoate in the cytosol. rxn03921 (EC 1.2.1.-), encoded by 1256198_._3_._peg_._353.
- H2O + NAD + o-Formylbenzoic acid <=> NADH + 2 H+ + Phthalate in the cytosol. 2-formylbenzoate:NAD+ oxidoreductase (EC 1.2.1.78), encoded by 1256198_._3_._peg_._353.

Lysine degradation
- 2-Oxo-6-aminocaproate => H2O + H+ + delta1-Piperideine-2-carboxylate in the cytosol. 6-Amino-2-oxohexanoate cyclation, no gene assigned.
- H2O + NADP + Lysopine <=> NADPH + Pyruvate + L-Lysine + H+ in the cytosol. N2-(D-1-carboxylethyl)-L-lysine:NADP+ oxidoreductase (L-lysine-forming) (EC 1.5.1.16), encoded by 1256198_._3_._peg_._1114.

Flavone and flavonol biosynthesis
- S-Adenosyl-L-methionine + Apigenin <=> S-Adenosyl-homocysteine + H+ + Acacetin in the cytosol. S-Adenosyl-L-methionine:5,7,4'-trihydroxyflavone 4'-O-methyltransferase (EC 2.1.1.75), encoded by 1256198_._3_._peg_._2576.

Butanoate metabolism
- ACTN <=> (S)-Acetoin in the cytosol. (R)-Acetoin racemase (EC 5.1.2.4), encoded by 1256198_._3_._peg_._1065.
- NADH + H+ + Butanal <=> NAD + n-Butanol in the cytosol. rxn02527 (EC 1.1.1.-), encoded by 1256198_._3_._peg_._2084.

rubber biosynthesis
- Isopentenyldiphosphate + Farnesyldiphosphate => PPi + H+ + trans,trans,cis-Geranylgeranyl diphosphate in the cytosol. Farnesyl diphosphate:Isopentenyl diphosphate farnesyl cistransferase (EC 2.5.1.-), encoded by 1256198_._3_._peg_._1687.

Nitrogen metabolism
- H2O + NADP + Nitrite <=> NADPH + H+ + Nitrate in the cytosol. nitrite:NADP+ oxidoreductase (EC 1.7.1.2, 1.7.1.3), encoded by 1256198_._3_._peg_._2394.

sophoraflavanone G biosynthesis
- DMAPP + Leachianone G <=> PPi + H+ + Sophoraflavanone G in the cytosol. dimethylallyl-diphosphate:leachianone-G 2''-dimethylallyltransferase (EC 2.5.1.71), encoded by 1256198_._3_._peg_._2027.

glycerol degradation V
- Phosphoenolpyruvate + Glycerone <=> Pyruvate + Glycerone-phosphate in the cytosol. Phosphoenolpyruvate:glycerone phosphotransferase (EC 2.7.1.121), encoded by 1256198_._3_._peg_._614 or 1256198_._3_._peg_._614 or 1256198_._3_._peg_._613 or 1256198_._3_._peg_._612.

heterolactic fermentation
- NAD + 6-Phospho-D-gluconate <=> NADH + CO2 + D-Ribulose5-phosphate in the cytosol. rxn11040 (EC 1.1.1.343, 1.1.1.44), encoded by 1256198_._3_._peg_._144 or 1256198_._3_._peg_._590.

Tryptophan metabolism
- H2O + NADP + 5-(2'-Formylethyl)-4,6-dihydroxypicolinate <=> NADPH + 2 H+ + 5-(2'-Carboxyethyl)-4,6-dihydroxypicolinate in the cytosol. rxn03366 (EC 1.2.1.-), encoded by 1256198_._3_._peg_._353.
- H2O + NAD + 5-(2'-Formylethyl)-4,6-dihydroxypicolinate <=> NADH + 2 H+ + 5-(2'-Carboxyethyl)-4,6-dihydroxypicolinate in the cytosol. rxn03365 (EC 1.2.1.-), encoded by 1256198_._3_._peg_._353.

ATP biosynthesis
- ADP [cytosol] + Phosphate [cytosol] + 4 H+ [extracellular] <=> H2O [cytosol] + ATP [cytosol] + 3 H+ [cytosol]. F(1)-ATPase (EC 3.6.3.14, 7.1.2.2), encoded by 1256198_._3_._peg_._253 and 1256198_._3_._peg_._254 and 1256198_._3_._peg_._255 and 1256198_._3_._peg_._256 and 1256198_._3_._peg_._257.

D-Alanine metabolism
- L-Alanine <=> D-Alanine in the cytosol. alanine racemase (EC 5.1.1.1), encoded by 1256198_._3_._peg_._239 or 1256198_._3_._peg_._141.
- ATP + 2 D-Alanine => ADP + Phosphate + H+ + Ala-Ala in the cytosol. D-AlanineD-Alanine ligase (ADP-forming) (EC 6.3.2.4), no gene assigned.

Lipopolysaccharide biosynthesis
- CTP + KDO => PPi + H+ + CMP-KDO in the cytosol. CTP:3-deoxy-D-manno-octulosonate cytidylyltransferase (EC 2.7.7.38), encoded by 1256198_._3_._peg_._1686.

superpathway of methylglyoxal degradation
- D-Lactate + Ubiquinone-8 => Pyruvate + Ubiquinol-8 in the cytosol. D-lactate dehydrogenase (EC 1.1.-.-, 1.1.2.4, 1.1.5.-), encoded by 1256198_._3_._peg_._1091 or 1256198_._3_._peg_._2128 or 1256198_._3_._peg_._2309 or 1256198_._3_._peg_._2448.

dibenzothiophene desulfurization
- H2O + 2'-Hydroxybiphenyl-2-sulfinate <=> Sulfite + 2-Biphenylol in the cytosol. 2'-hydroxybiphenyl-2-sulfinate sulfohydrolase (EC 3.13.1.3), encoded by 1256198_._3_._peg_._2219.

lactose degradation II
- H2O + 3-Ketolactose <=> beta-D-Glucose + 3-Keto-beta-D-galactose in the cytosol. 3-Ketolactose galactohydrolase (EC 3.2.1.23), encoded by 1256198_._3_._peg_._1649 or 1256198_._3_._peg_._1650.

Carotenoid biosynthesis
- Violaxanthin <=> Neoxanthin in the cytosol. violaxanthin-neoxanthin isomerase (epoxide-opening) (EC 5.3.99.9), encoded by 1256198_._3_._peg_._1438 or 1256198_._3_._peg_._1451.
- 9'-cis-Neoxanthin <=> 9-cis-Violaxanthin in the cytosol. violaxanthin-neoxanthin isomerase (epoxide-opening) (EC 5.3.99.9), encoded by 1256198_._3_._peg_._1438 or 1256198_._3_._peg_._1451.

Cyanoamino acid metabolism
- (Z)-Phenylacetaldehyde oxime <=> H2O + Benzyl cyanide in the cytosol. (Z)-phenylacetaldehyde-oxime hydro-lyase (EC 4.99.1.7), encoded by 1256198_._3_._peg_._239.

ophiobolin F biosynthesis
- Isopentenyldiphosphate + Geranylgeranyl diphosphate => PPi + H+ + pendp in the cytosol. geranylgeranyl-diphosphate:isopentenyl-diphosphate transtransferase (EC 2.5.1.81), encoded by (1256198_._3_._peg_._423 or 1256198_._3_._peg_._732) or 1256198_._3_._peg_._324.

Metabolism of xenobiotics by cytochrome P450
- NADH + H+ + Chloral hydrate <=> H2O + NAD + Trichloroethanol in the cytosol. Trichloroethanol:NAD+ oxidoreductase (EC 1.1.1.1), encoded by 1256198_._3_._peg_._1156 or 1256198_._3_._peg_._156.

Glycosphingolipid biosynthesis - ganglio series
- CMP-N-acetylneuraminate + GM3 <=> CMP + H+ + GD3 in the cytosol. CMP-N-acetylneuraminate:alpha-N-acetylneuraminyl-2,3-beta-D-galactoside alpha-2,8-N-acetylneuraminyltransferase (EC 2.4.99.8), encoded by 1256198_._3_._peg_._1307.
- H2O + GM1 <=> Galactose + GM2 in the cytosol. D-Galactosyl-N-acetyl-D-galactosaminyl-(N-acetylneuraminyl)-D- galactosyl-D-glucosylceramide galactohydrolase (EC 3.2.1.23), encoded by 1256198_._3_._peg_._1649 or 1256198_._3_._peg_._1650.

Benzoate degradation
- H+ + 4-Carboxymuconolactone => CO2 + 3-oxoadipate-enol-lactone in the cytosol. 4-Carboxymuconolactone carboxy-lyase (EC 4.1.1.44), encoded by 1256198_._3_._peg_._2512.
- H2O + NADP + CO2 + Quinol => NADPH + O2 + 2 H+ + 4-Hydroxybenzoate in the cytosol. 4-hydroxybenzoate,NADPH:oxygen oxidoreductase (1-hydroxylating, decarboxylating) (EC 1.14.13.64), no gene assigned.

vicianin bioactivation
- Mandelonitrile + Vicianose <=> H2O + (R)-Vicianin in the cytosol. rxn02604 (EC 3.2.1.119), encoded by 1256198_._3_._peg_._397.

L-lysine biosynthesis V
- NADPH + H+ + N2-Acetyl-L-aminoadipyl-delta-phosphate => NADP + Phosphate + N2-Acetyl-L-aminoadipate semialdehyde in the cytosol. rxn04658 (EC 1.2.1.-), encoded by 1256198_._3_._peg_._353.

Drug metabolism - other enzymes
- PRPP + 5-FU <=> PPi + 5-Fluorouridine monophosphate in the cytosol. 5-fluorouridine monophosphate:diphosphate phospho-alpha-D-ribosyl-transferase (EC 2.4.2.10), encoded by 1256198_._3_._peg_._913.
- H2O + H+ + 5'-Deoxy-5-fluorocytidine <=> NH3 + Doxifluridine in the cytosol. 5'-deoxy-5-fluorocytidine aminohydrolase (EC 3.5.4.5), encoded by 1256198_._3_._peg_._1310.

C5-Branched dibasic acid metabolism
- CO2 + 2-Oxobutyrate <=> H+ + Methyloxaloacetate in the cytosol. methyloxaloacetate carboxy-lyase (2-oxobutanoate-forming) (EC 4.1.1.3), encoded by 1256198_._3_._peg_._2225.

Tyrosine metabolism
- O2 + 2 p-hydroxyphenylpyruvate <=> 2 CO2 + 2 4-Hydroxyphenylacetate in the cytosol. 4-Hydroxyphenylpyruvate:oxygen oxidoreductase (decarboxylating) (EC 1.2.3.13), encoded by 1256198_._3_._peg_._2683 or 1256198_._3_._peg_._817.
- NAD + 3,4-Dihydroxyphenylethyleneglycol <=> NADH + H+ + 3,4-Dihydroxymandelaldehyde in the cytosol. 3,4-Dihydroxyphenylethyleneglycol:NAD+ oxidoreductase (EC 1.1.1.1), encoded by 1256198_._3_._peg_._1156 or 1256198_._3_._peg_._156.

sedoheptulose bisphosphate bypass
- ATP + Sedoheptulose7-phosphate <=> ADP + H+ + Sedoheptulose 1,7-bisphosphate in the cytosol. ATP:Sedoheptulose 7-phosphate 1-phosphotransferase (EC 2.7.1.11), encoded by 1256198_._3_._peg_._1513 or 1256198_._3_._peg_._2148.

pentose phosphate pathway (oxidative branch) I
- NADP + D-glucose-6-phosphate <=> NADPH + H+ + 6-phospho-D-glucono-1-5-lactone in the cytosol. D-glucose-6-phosphate:NADP+ 1-oxidoreductase (EC 1.1.1.363, 1.1.1.49), encoded by 1256198_._3_._peg_._1154.

2'-deoxymugineic acid phytosiderophore biosynthesis
- 3 S-Adenosyl-L-methionine <=> 4 H+ + 3 5-Methylthioadenosine + Nicotianamine in the cytosol. S-adenosyl-L-methionine:S-adenosyl-L-methionine 3-amino-3-carboxypropyltransferase (EC 2.5.1.43), encoded by 1256198_._3_._peg_._711.

superpathway of pentose and pentitol degradation
- D-Arabinonate <=> H2O + 2-Dehydro-3-deoxy-D-xylonate in the cytosol. D-Arabinonate hydro-lyase (EC 4.2.1.5), encoded by 1256198_._3_._peg_._617.

poly(ribitol phosphate) wall teichoic acid biosynthesis I (B. subtilis)
- UDP-N-acetyl-D-mannosamine + Undecaprenyl diphospho N-acetyl-glucosamine => UDP + N-Acetyl-beta-D-mannosaminyl-1,4-N-acetyl-D- glucosaminyldiphosphoundecaprenol in the cytosol. UDP-N-acetyl-D-mannosamine:N-acetyl-beta-D-glucosaminyldiphosphoundecaprenol beta-1,4-N-acetylmannosaminyltransferase (EC 2.4.1.187), no gene assigned.

superpathway of chorismate metabolism
- 1-4-Dihydroxy-2-naphthoate + Farnesylfarnesylgeraniol => CO2 + PPi + 2-Demethylmenaquinol 8 in the cytosol. 1,4-dihydroxy-2-naphthoate octaprenyltransferase (EC 2.5.1.74), no gene assigned.
- S-Adenosyl-L-methionine + 2-Demethylmenaquinol 8 => S-Adenosyl-homocysteine + H+ + Menaquinol 8 in the cytosol. S-adenosylmethione:2-demthylmenaquinole methyltransferase (menaquinone 8) (EC 2.1.1.163), no gene assigned.

enterobacterial common antigen biosynthesis
- UDP-N-acetylglucosamine + Undecaprenylphosphate => UMP + Undecaprenyl diphospho N-acetyl-glucosamine in the cytosol. UDP-N-acetyl-D-glucosamine:undecaprenyl-phosphate N-acetyl-D-glucosamine phosphotransferase (EC 2.7.8.33), no gene assigned.

glycine betaine biosynthesis IV (from glycine)
- S-Adenosyl-homocysteine + H+ + BET => S-Adenosyl-L-methionine + Dimethylglycine in the cytosol. S-adenosyl-L-methionine:N,N-dimethylglycine N-methyltransferase (EC 2.1.1.-, 2.1.1.157, 2.1.1.161), no gene assigned.
- S-Adenosyl-homocysteine + H+ + Dimethylglycine => S-Adenosyl-L-methionine + Sarcosine in the cytosol. S-adenosyl-L-methionine:sarcosine N-methyltransferase (EC 2.1.1.-, 2.1.1.156, 2.1.1.157), no gene assigned.